Nucleotide Salvage Pathway in an organism or community that the file does not name
Subsystem of GCF_020709385.1 (pascalaldo/bigg_models_data), a genome-scale metabolic model of an organism or community that the file does not name. It holds 89 reactions and 83 genes.
The model file names no subsystems; reactions are grouped by the subsystem or pathway that their identifiers have in BiGG, VMH, KEGG or MetaCyc, so a group may be only a fragment of its pathway.

1. Adenylate kinase (ADK1), EC 2.7.4.3
   AMP + ATP ⇌ 2 ADP  (cytosol)
   Genes: CLOINNGCF_020709385_20160
   Rhea 12973, 12974; KEGG R00127; MetaNetX MNXR95450

2. Adentylate kinase (GTP) (ADK3), EC 2.7.4.10, 2.7.4.4
   AMP + GTP ⇌ ADP + GDP  (cytosol)
   Genes: CLOINNGCF_020709385_20160
   Rhea 29863, 29864; MetaNetX MNXR95452

3. Adenylate cyclase (ADNCYC), EC 4.6.1.1
   ATP → CAMP + Diphosphate  (cytosol)
   Genes: CLOINNGCF_020709385_03330 or CLOINNGCF_020709385_05735 or CLOINNGCF_020709385_07955
   Rhea 15389, 15390; KEGG R00089; MetaNetX MNXR95444

4. 3',5'-cyclic-nucleotide phosphodiesterase (PDE1), EC 3.1.4.17, 3.1.4.53
   CAMP + H2O → AMP + H+  (cytosol)
   Genes: CLOINNGCF_020709385_08890 or CLOINNGCF_020709385_14635
   Rhea 25277, 25278; KEGG R00191; MetaNetX MNXR95886

5. ADPribose diphosphatase (ADPRDP), EC 3.6.1.13
   ADPribose + H2O → AMP + 2 H+ + Alpha-D-Ribose 5-phosphate  (cytosol)
   Genes: CLOINNGCF_020709385_05155 or CLOINNGCF_020709385_05935 or CLOINNGCF_020709385_06540
   MetaNetX MNXR95480

6. ATP amine hydrolysis (spontaneous) (ATPHs), EC 3.5.4.17, 3.5.4.18
   ATP + H2O + H+ → ITP + Ammonium  (cytosol)
   Genes: none (spontaneous)
   Rhea 13037, 13038; KEGG R00088; MetaNetX MNXR96130

7. Adentylate kinase (ITP) (ADK4)
   AMP + ITP ⇌ ADP + IDP  (cytosol)
   Genes: CLOINNGCF_020709385_20160
   Rhea 29867, 29868; MetaNetX MNXR95453

8. Nucleoside triphosphate pyrophosphorylase (itp) (NTPP9), EC 3.6.1.-, 3.6.1.8, 3.6.1.9
   H2O + ITP → H+ + IMP + Diphosphate  (cytosol)
   Genes: CLOINNGCF_020709385_07985 or CLOINNGCF_020709385_12520
   Rhea 29399, 29400; KEGG R00720; MetaNetX MNXR102056

9. 5'-nucleotidase (IMP) (NTD11), EC 3.1.3.5, 3.1.3.99
   H2O + IMP → Inosine + Phosphate  (cytosol)
   Genes: CLOINNGCF_020709385_18140
   Rhea 27718, 27719; KEGG R01126; MetaNetX MNXR102030

10. Inosine hydrolase (INSH), EC 3.2.2.1, 3.2.2.2, 3.2.2.8
   H2O + Inosine → Hypoxanthine + D-Ribose  (cytosol)
   Genes: CLOINNGCF_020709385_04265
   Rhea 16657, 16658; KEGG R01770; MetaNetX MNXR100844

11. Hypoxanthine dehydrogenase (HXAND), EC 1.17.1.4
   H2O + Hypoxanthine + Nicotinamide adenine dinucleotide → H+ + Nicotinamide adenine dinucleotide - reduced + Xanthine  (cytosol)
   Genes: (CLOINNGCF_020709385_00195 and CLOINNGCF_020709385_00200) or (CLOINNGCF_020709385_00190 and CLOINNGCF_020709385_00195 and CLOINNGCF_020709385_00200)
   Rhea 24670, 24671; KEGG R01768; MetaNetX MNXR100747

12. Purine-nucleoside phosphorylase (Xanthosine) (PUNP7), EC 2.4.2.-, 2.4.2.1
   Phosphate + Xanthosine ⇌ Alpha-D-Ribose 1-phosphate + Xanthine  (cytosol)
   Genes: CLOINNGCF_020709385_02475 or CLOINNGCF_020709385_09095
   Rhea 27638, 27639; KEGG R02297; MetaNetX MNXR103349

13. Purine-nucleoside phosphorylase (Adenosine) (PUNP1), EC 2.4.2.1
   Adenosine + Phosphate ⇌ Adenine + Alpha-D-Ribose 1-phosphate  (cytosol)
   Genes: CLOINNGCF_020709385_02475 or CLOINNGCF_020709385_04090 or CLOINNGCF_020709385_09095
   Rhea 27642, 27643; KEGG R01561; MetaNetX MNXR103343

14. Adenine deaminase (ADD), EC 3.5.4.2
   Adenine + H2O + H+ → Hypoxanthine + Ammonium  (cytosol)
   Genes: CLOINNGCF_020709385_09965 or CLOINNGCF_020709385_10570
   Rhea 23688, 23689; KEGG R01244; MetaNetX MNXR95443

15. Hypoxanthine phosphoribosyltransferase (Hypoxanthine) (HXPRT), EC 2.4.2.8
   Hypoxanthine + 5-Phospho-alpha-D-ribose 1-diphosphate → IMP + Diphosphate  (cytosol)
   Genes: CLOINNGCF_020709385_14210
   Rhea 17973, 17974; KEGG R01132; MetaNetX MNXR100752

16. Purine-nucleoside phosphorylase (Inosine) (PUNP5), EC 2.4.2.1, 2.4.2.15
   Inosine + Phosphate ⇌ Hypoxanthine + Alpha-D-Ribose 1-phosphate  (cytosol)
   Genes: CLOINNGCF_020709385_02475 or CLOINNGCF_020709385_09095
   Rhea 27646, 27647; KEGG R01863; MetaNetX MNXR103347

17. Purine-nucleoside phosphorylase (Deoxyinosine) (PUNP6), EC 2.4.2.1, 2.4.2.4
   Deoxyinosine + Phosphate ⇌ 2-Deoxy-D-ribose 1-phosphate + Hypoxanthine  (cytosol)
   Genes: CLOINNGCF_020709385_02475 or CLOINNGCF_020709385_09095
   Rhea 27750, 27751; KEGG R02748; MetaNetX MNXR103348

18. Deoxyuridine phosphorylase (DURIPP), EC 2.4.2.1, 2.4.2.2, 2.4.2.3, 2.4.2.4
   Deoxyuridine + Phosphate ⇌ 2-Deoxy-D-ribose 1-phosphate + Uracil  (cytosol)
   Genes: CLOINNGCF_020709385_02475 or CLOINNGCF_020709385_18385
   Rhea 22824, 22825; KEGG R02484; MetaNetX MNXR97818

19. Purine-nucleoside phosphorylase (Deoxyadenosine) (PUNP2), EC 2.4.2.1
   Deoxyadenosine + Phosphate ⇌ 2-Deoxy-D-ribose 1-phosphate + Adenine  (cytosol)
   Genes: CLOINNGCF_020709385_02475 or CLOINNGCF_020709385_09095
   Rhea 27742, 27743; KEGG R02557; MetaNetX MNXR103344

20. Purine-nucleoside phosphorylase (Deoxyguanosine) (PUNP4), EC 2.4.2.1, 2.4.2.4
   Deoxyguanosine + Phosphate ⇌ 2-Deoxy-D-ribose 1-phosphate + Guanine  (cytosol)
   Genes: CLOINNGCF_020709385_02475 or CLOINNGCF_020709385_09095
   Rhea 27738, 27739; KEGG R01969; MetaNetX MNXR103346

21. Thymidine phosphorylase (TMDPP), EC 2.4.2.2, 2.4.2.4
   Phosphate + Thymidine ⇌ 2-Deoxy-D-ribose 1-phosphate + Thymine  (cytosol)
   Genes: CLOINNGCF_020709385_18385
   Rhea 16037, 16038; KEGG R01570; MetaNetX MNXR104887

22. Guanine deaminase (GUAD), EC 3.5.4.3
   Guanine + H2O + H+ → Ammonium + Xanthine  (cytosol)
   Genes: CLOINNGCF_020709385_17250
   Rhea 14665, 14666; KEGG R01676; MetaNetX MNXR100464

23. Xanthine phosphoribosyltransferase (XPPT), EC 2.4.2.22, 2.4.2.8
   5-Phospho-alpha-D-ribose 1-diphosphate + Xanthine → Diphosphate + Xanthosine 5'-phosphate  (cytosol)
   Genes: CLOINNGCF_020709385_20910
   Rhea 10800, 10801; KEGG R02142; MetaNetX MNXR105243

24. Guanine phosphoribosyltransferase (GUAPRT), EC 2.4.2.22, 2.4.2.7, 2.4.2.8
   Guanine + 5-Phospho-alpha-D-ribose 1-diphosphate → GMP + Diphosphate  (cytosol)
   Genes: CLOINNGCF_020709385_14210
   Rhea 25424, 25425; KEGG R01229; MetaNetX MNXR100409

25. Guanylate kinase (GMP:ATP) (GK1), EC 2.7.4.8
   ATP + GMP ⇌ ADP + GDP  (cytosol)
   Genes: CLOINNGCF_020709385_07235
   Rhea 20780, 20781; KEGG R00332; MetaNetX MNXR100144

26. Purine-nucleoside phosphorylase (Guanosine) (PUNP3), EC 2.4.2.1, 2.4.2.15
   Guanosine + Phosphate ⇌ Guanine + Alpha-D-Ribose 1-phosphate  (cytosol)
   Genes: CLOINNGCF_020709385_02475 or CLOINNGCF_020709385_09095
   Rhea 13233, 13234; KEGG R02147; MetaNetX MNXR103345

27. Pyrimidine-nucleoside phosphorylase (uracil) (PYNP2r), EC 2.4.2.2, 2.4.2.3
   Phosphate + Uridine ⇌ Alpha-D-Ribose 1-phosphate + Uracil  (cytosol)
   Genes: CLOINNGCF_020709385_18385 or CLOINNGCF_020709385_21225
   Rhea 24388, 24389; KEGG R01876; MetaNetX MNXR103377

28. Uracil phosphoribosyltransferase (UPPRT), EC 2.4.2.9
   5-Phospho-alpha-D-ribose 1-diphosphate + Uracil → Diphosphate + UMP  (cytosol)
   Genes: CLOINNGCF_020709385_01470 or CLOINNGCF_020709385_15675
   Rhea 13017, 13018; KEGG R00966; MetaNetX MNXR105142

29. 5'-nucleotidase (UMP) (NTD2), EC 3.1.3.5
   H2O + UMP → Phosphate + Uridine  (cytosol)
   Genes: CLOINNGCF_020709385_02640
   Rhea 29359, 29360; KEGG R00963; MetaNetX MNXR102032

30. Uridine kinase  ATPUridine (URIK1), EC 2.7.1.213, 2.7.1.48
   ATP + Uridine → ADP + H+ + UMP  (cytosol)
   Genes: CLOINNGCF_020709385_04760 or CLOINNGCF_020709385_08050
   Rhea 16825, 16826; KEGG R00964; MetaNetX MNXR105162

31. UMP kinase (UMPK), EC 2.7.4.14, 2.7.4.22, 2.7.4.4
   ATP + UMP ⇌ ADP + UDP  (cytosol)
   Genes: CLOINNGCF_020709385_17960 or CLOINNGCF_020709385_18595
   Rhea 24400, 24401; KEGG R00158; MetaNetX MNXR105118

32. Uridine kinase (GTP:Uridine) (URIK2), EC 2.7.1.48
   GTP + Uridine → GDP + H+ + UMP  (cytosol)
   Genes: CLOINNGCF_020709385_04760 or CLOINNGCF_020709385_08050
   Rhea 27650, 27651; KEGG R00968; MetaNetX MNXR105163

33. Adenine phosphoribosyltransferase (ADPT), EC 2.4.2.7, 2.4.2.8
   Adenine + 5-Phospho-alpha-D-ribose 1-diphosphate → AMP + Diphosphate  (cytosol)
   Genes: CLOINNGCF_020709385_04950
   Rhea 16609, 16610; KEGG R00190; MetaNetX MNXR95482

34. Cytidine deaminase (CYTD), EC 3.5.4.5
   Cytidine + H2O + H+ → Ammonium + Uridine  (cytosol)
   Genes: CLOINNGCF_020709385_17830
   Rhea 16069, 16070; KEGG R01878; MetaNetX MNXR97039

35. ATP:cytidine 5'-phosphotransferase (CYTDK1), EC 2.7.1.213, 2.7.1.48
   ATP + Cytidine → ADP + CMP + H+  (cytosol)
   Genes: CLOINNGCF_020709385_04760 or CLOINNGCF_020709385_08050
   Rhea 24674, 24675; KEGG R00513; MetaNetX MNXR97041

36. Cytidine kinase (GTP) (CYTDK2), EC 2.7.1.213, 2.7.1.48
   Cytidine + GTP → CMP + GDP + H+  (cytosol)
   Genes: CLOINNGCF_020709385_04760 or CLOINNGCF_020709385_08050
   Rhea 28162, 28163; KEGG R00517; MetaNetX MNXR97042

37. Cytidylate kinase (CMP) (CYTK1), EC 2.7.4.14, 2.7.4.25
   ATP + CMP ⇌ ADP + CDP  (cytosol)
   Genes: CLOINNGCF_020709385_17960
   Rhea 11600, 11601; KEGG R00512; MetaNetX MNXR97047

38. Nucleoside-diphosphate kinase (ATP:CDP) (NDPK3), EC 2.7.4.6
   ATP + CDP ⇌ ADP + CTP  (cytosol)
   Genes: CLOINNGCF_020709385_06820
   Rhea 25237, 25238; KEGG R00570; MetaNetX MNXR101936

39. Nucleoside triphosphate pyrophosphorylase (ctp) (NTPP4), EC 3.6.1.65, 3.6.1.8, 3.6.1.9
   CTP + H2O → CMP + H+ + Diphosphate  (cytosol)
   Genes: CLOINNGCF_020709385_00055 or CLOINNGCF_020709385_14645
   Rhea 27762, 27763; KEGG R00515; MetaNetX MNXR102053

40. Ribonucleoside triphosphate reductase  CTP (RNTR3), EC 1.17.4.2
   CTP + Reduced thioredoxin → DCTP + H2O + Oxidized thioredoxin  (cytosol)
   Genes: CLOINNGCF_020709385_03230 or CLOINNGCF_020709385_06280 or CLOINNGCF_020709385_18480
   KEGG R02022; MetaNetX MNXR104076

41. DCTP deaminase (DCTPD), EC 3.5.4.13
   DCTP + H2O + H+ → DUTP + Ammonium  (cytosol)
   Genes: CLOINNGCF_020709385_02620
   Rhea 22680, 22681; KEGG R02325; MetaNetX MNXR97201

42. DUTP diphosphatase (DUTPDP), EC 3.6.1.-, 3.6.1.23, 3.6.1.9
   DUTP + H2O → DUMP + H+ + Diphosphate  (cytosol)
   Genes: CLOINNGCF_020709385_12160
   Rhea 10248, 10249; KEGG R02100; MetaNetX MNXR97822

43. 5'-nucleotidase (dUMP) (NTD1), EC 3.1.3.5, 3.1.3.89
   DUMP + H2O → Deoxyuridine + Phosphate  (cytosol)
   Genes: CLOINNGCF_020709385_02640
   Rhea 29355, 29356; KEGG R02102; MetaNetX MNXR102028

44. Deoxyuridine kinase (ATP:Deoxyuridine) (DURIK1), EC 2.7.1.145, 2.7.1.21
   ATP + Deoxyuridine → ADP + DUMP + H+  (cytosol)
   Genes: CLOINNGCF_020709385_00980
   Rhea 28206, 28207; KEGG R02099; MetaNetX MNXR97817

45. Uridylate kinase (dUMP) (URIDK2r), EC 2.7.4.13, 2.7.4.4, 2.7.4.9
   ATP + DUMP ⇌ ADP + DUDP  (cytosol)
   Genes: CLOINNGCF_020709385_00080 or CLOINNGCF_020709385_17960 or CLOINNGCF_020709385_18595
   Rhea 30655, 30656; KEGG R02098; MetaNetX MNXR105160

46. Nucleoside-diphosphate kinase (ATP:dUDP) (NDPK6), EC 2.7.4.6
   ATP + DUDP ⇌ ADP + DUTP  (cytosol)
   Genes: CLOINNGCF_020709385_06820
   Rhea 28582, 28583; KEGG R02331; MetaNetX MNXR101938

47. Nucleoside-diphosphate kinase (ATP:dCDP) (NDPK7), EC 2.7.4.6
   ATP + DCDP ⇌ ADP + DCTP  (cytosol)
   Genes: CLOINNGCF_020709385_06820
   Rhea 27678, 27679; KEGG R02326; MetaNetX MNXR101939

48. Nucleoside triphosphate pyrophosphorylase (dctp) (NTPP3), EC 3.6.1.12, 3.6.1.65, 3.6.1.9
   DCTP + H2O → DCMP + H+ + Diphosphate  (cytosol)
   Genes: CLOINNGCF_020709385_00055 or CLOINNGCF_020709385_01100 or CLOINNGCF_020709385_14645
   Rhea 22636, 22637; KEGG R01668; MetaNetX MNXR97203

49. Cytidylate kinase (dCMP) (CYTK2), EC 2.7.4.13, 2.7.4.14, 2.7.4.25
   ATP + DCMP ⇌ ADP + DCDP  (cytosol)
   Genes: CLOINNGCF_020709385_17960
   Rhea 25094, 25095; KEGG R01665; MetaNetX MNXR97053

50. Pyruvate kinase(4) (PYK4), EC 2.7.1.40
   CDP + H+ + Phosphoenolpyruvate → CTP + Pyruvate  (cytosol)
   Genes: CLOINNGCF_020709385_07010
   KEGG R00572; MetaNetX MNXR103373

51. Ribonucleoside-diphosphate reductase (CDP) (RNDR3), EC 1.17.4.1
   CDP + Reduced thioredoxin → DCDP + H2O + Oxidized thioredoxin  (cytosol)
   Genes: CLOINNGCF_020709385_03675 or CLOINNGCF_020709385_06390 or CLOINNGCF_020709385_16230 or CLOINNGCF_020709385_18480 or CLOINNGCF_020709385_20405 or (CLOINNGCF_020709385_03665 and CLOINNGCF_020709385_03670)
   KEGG R02024; MetaNetX MNXR104064

52. Deoxycytidine deaminase (DCYTD), EC 3.5.4.5
   Deoxycytidine + H2O + H+ → Deoxyuridine + Ammonium  (cytosol)
   Genes: CLOINNGCF_020709385_02620 or CLOINNGCF_020709385_17830
   Rhea 13433, 13434; KEGG R02485; MetaNetX MNXR97207

53. Deoxyguanylate kinase (dGMP:ATP) (DGK1), EC 2.7.4.12, 2.7.4.13, 2.7.4.8
   ATP + DGMP ⇌ ADP + DGDP  (cytosol)
   Genes: CLOINNGCF_020709385_07235
   Rhea 12697, 12698; KEGG R02090; MetaNetX MNXR97320

54. Nucleoside-diphosphate kinase (ATP:dGDP) (NDPK5), EC 2.7.4.6
   ATP + DGDP ⇌ ADP + DGTP  (cytosol)
   Genes: CLOINNGCF_020709385_06820
   Rhea 27690, 27691; KEGG R01857; MetaNetX MNXR96118

55. Nucleoside triphosphate tripolyhydrolase (NTPTP1), EC 3.1.5.1
   DGTP + H2O → Deoxyguanosine + Inorganic triphosphate  (cytosol)
   Genes: CLOINNGCF_020709385_02075
   Rhea 15193, 15194; KEGG R01856; MetaNetX MNXR102057

56. Diguanylate cyclase (DGUNC)
   2 GTP → Cyclic diguanosine monophosphate + 2 Diphosphate  (cytosol)
   Genes: CLOINNGCF_020709385_04390 or CLOINNGCF_020709385_05355 or CLOINNGCF_020709385_07475 or CLOINNGCF_020709385_07480 or CLOINNGCF_020709385_07815 or CLOINNGCF_020709385_07850 or CLOINNGCF_020709385_08895 or CLOINNGCF_020709385_09385 or CLOINNGCF_020709385_09490 or CLOINNGCF_020709385_12150 or CLOINNGCF_020709385_15640 or CLOINNGCF_020709385_17055 or CLOINNGCF_020709385_17360 or CLOINNGCF_020709385_17765 or CLOINNGCF_020709385_19735
   MetaNetX MNXR97353

57. GTP amine hydrolysis (spontaneous) (GTPHs)
   GTP + H2O + H+ → Ammonium + XTP  (cytosol)
   Genes: none (spontaneous)
   MetaNetX MNXR100459

58. Nucleoside triphosphate pyrophosphorylase (xtp) (NTPP11), EC 3.6.1.-, 3.6.1.66
   H2O + XTP → H+ + Diphosphate + Xanthosine 5'-phosphate  (cytosol)
   Genes: CLOINNGCF_020709385_07985 or CLOINNGCF_020709385_12520
   Rhea 28610, 28611; KEGG R02720; MetaNetX MNXR102051

59. Guanylate cyclase (GUACYC), EC 4.6.1.1, 4.6.1.2
   GTP → 3',5'-Cyclic GMP + Diphosphate  (cytosol)
   Genes: CLOINNGCF_020709385_01685 or CLOINNGCF_020709385_05355 or CLOINNGCF_020709385_07955 or CLOINNGCF_020709385_09490 or CLOINNGCF_020709385_16845 or CLOINNGCF_020709385_17055
   Rhea 13665, 13666; KEGG R00434; MetaNetX MNXR100463

60. 3',5'-cyclic-nucleotide phosphodiesterase (PDE4), EC 3.1.4.17, 3.1.4.35
   3',5'-Cyclic GMP + H2O → GMP + H+  (cytosol)
   Genes: CLOINNGCF_020709385_06450 or CLOINNGCF_020709385_08890 or CLOINNGCF_020709385_08895 or CLOINNGCF_020709385_09490 or CLOINNGCF_020709385_14635
   Rhea 16957, 16958; KEGG R01234; MetaNetX MNXR100078

61. Linear diguanylate phosphodiesterase (LDGUNPD)
   5-Phosphoguanylyl(3->5)guanosine + H2O → 2 GMP + H+  (cytosol)
   Genes: CLOINNGCF_020709385_14410
   MetaNetX MNXR101036

62. Nucleoside-diphosphate kinase (ATP:GDP) (NDPK1), EC 2.7.4.6
   ATP + GDP ⇌ ADP + GTP  (cytosol)
   Genes: CLOINNGCF_020709385_06820
   Rhea 27686, 27687; KEGG R00330; MetaNetX MNXR96119

63. Nucleoside-diphosphate kinase (ATP:UDP) (NDPK2), EC 2.7.4.6
   ATP + UDP ⇌ ADP + UTP  (cytosol)
   Genes: CLOINNGCF_020709385_06820
   Rhea 25098, 25099; KEGG R00156; MetaNetX MNXR101935

64. Nucleoside triphosphate pyrophosphorylase (utp) (NTPP8), EC 3.6.1.8, 3.6.1.9
   H2O + UTP → H+ + Diphosphate + UMP  (cytosol)
   Genes: CLOINNGCF_020709385_11370
   Rhea 29395, 29396; KEGG R00662; MetaNetX MNXR102055

65. Ribonucleoside triphosphate reductase  UTP (RNTR4), EC 1.17.4.2
   Reduced thioredoxin + UTP → DUTP + H2O + Oxidized thioredoxin  (cytosol)
   Genes: CLOINNGCF_020709385_03230 or CLOINNGCF_020709385_06280 or CLOINNGCF_020709385_18480
   KEGG R02023; MetaNetX MNXR104079

66. Nicotinate-nucleotide adenylyltransferase (NNATr), EC 2.7.7.1, 2.7.7.18
   ATP + H+ + Nicotinate D-ribonucleotide ⇌ Deamino-NAD+ + Diphosphate  (cytosol)
   Genes: CLOINNGCF_020709385_11610
   Rhea 22860, 22861; KEGG R03005; MetaNetX MNXR101978

67. 5'-nucleotidase (AMP) (NTD7), EC 3.1.3.5
   AMP + H2O → Adenosine + Phosphate  (cytosol)
   Genes: CLOINNGCF_020709385_18140
   Rhea 29375, 29376; KEGG R00183; MetaNetX MNXR102037

68. Adenosine kinase (ADNK1), EC 2.7.1.20, 2.7.1.74
   Adenosine + ATP → ADP + AMP + H+  (cytosol)
   Genes: CLOINNGCF_020709385_20160
   Rhea 20824, 20825; KEGG R00185; MetaNetX MNXR95456

69. Nucleoside-triphosphatase (GTP) (NTP3), EC 3.6.1.15, 3.6.1.5, 3.6.5.1, 3.6.5.2, 3.6.5.3, 3.6.5.4, 3.6.5.5, 3.6.5.6
   GTP + H2O → GDP + H+ + Phosphate  (cytosol)
   Genes: CLOINNGCF_020709385_05030 or CLOINNGCF_020709385_12765 or CLOINNGCF_020709385_13705 or CLOINNGCF_020709385_20015 or (CLOINNGCF_020709385_16000 and CLOINNGCF_020709385_20015 and CLOINNGCF_020709385_20020)
   Rhea 19669, 19670; KEGG R00335; MetaNetX MNXR102043

70. Pyruvate kinase(2) (PYK2), EC 2.7.1.40
   H+ + Phosphoenolpyruvate + UDP → Pyruvate + UTP  (cytosol)
   Genes: CLOINNGCF_020709385_07010
   KEGG R00659; MetaNetX MNXR103372

71. Pyruvate kinase(3) (PYK3), EC 2.7.1.40
   GDP + H+ + Phosphoenolpyruvate → GTP + Pyruvate  (cytosol)
   Genes: CLOINNGCF_020709385_07010
   Rhea 30295, 30296; KEGG R00430; MetaNetX MNXR100460

72. Ribonucleoside-diphosphate reductase (ADP) (RNDR1), EC 1.17.4.1
   ADP + Reduced thioredoxin → DADP + H2O + Oxidized thioredoxin  (cytosol)
   Genes: CLOINNGCF_020709385_03675 or CLOINNGCF_020709385_06390 or CLOINNGCF_020709385_16230 or CLOINNGCF_020709385_18480 or CLOINNGCF_020709385_20405 or (CLOINNGCF_020709385_03665 and CLOINNGCF_020709385_03670)
   KEGG R02017; MetaNetX MNXR104060

73. Deoxyadenylate kinase (DADK), EC 2.7.4.11, 2.7.4.13, 2.7.4.3
   ATP + DAMP ⇌ ADP + DADP  (cytosol)
   Genes: CLOINNGCF_020709385_20160
   Rhea 23100, 23101; KEGG R01547; MetaNetX MNXR96117

74. Nucleoside-diphosphate kinase (ATP:dADP) (NDPK8), EC 2.7.4.6
   ATP + DADP ⇌ ADP + DATP  (cytosol)
   Genes: CLOINNGCF_020709385_06820
   Rhea 27674, 27675; KEGG R01137; MetaNetX MNXR101940

75. DATP amine hydrolysis (spontaneous) (DATPHs)
   DATP + H2O + H+ → DITP(4-) + Ammonium  (cytosol)
   Genes: none (spontaneous)
   MetaNetX MNXR97174

76. Nucleoside-triphosphatase (dITP) (NTP11)
   DITP(4-) + H2O → DIDP; 2'-deoxyinosine-5'-diphosphate(3-) + H+ + Phosphate  (cytosol)
   Genes: CLOINNGCF_020709385_12520
   Rhea 30859, 30860; MetaNetX MNXR102040

77. Nucleoside triphosphate pyrophosphorylase (ditp) (NTPP10), EC 3.6.1.-, 3.6.1.66
   DITP(4-) + H2O → DIMP C10H12N4O7P + H+ + Diphosphate  (cytosol)
   Genes: CLOINNGCF_020709385_07985 or CLOINNGCF_020709385_12520
   Rhea 28342, 28343; KEGG R03531; MetaNetX MNXR102050

78. 5'-nucleotidase (dIMP) (NTD12)
   DIMP C10H12N4O7P + H2O → Deoxyinosine + Phosphate  (cytosol)
   Rhea 29383, 29384; MetaNetX MNXR102031

79. Nucleoside triphosphate pyrophosphorylase (datp) (NTPP5), EC 3.6.1.19, 3.6.1.9
   DATP + H2O → DAMP + H+ + Diphosphate  (cytosol)
   Genes: CLOINNGCF_020709385_01100
   Rhea 28334, 28335; MetaNetX MNXR97173

80. Ribonucleoside-diphosphate reductase (GDP) (RNDR2), EC 1.17.4.1
   GDP + Reduced thioredoxin → DGDP + H2O + Oxidized thioredoxin  (cytosol)
   Genes: CLOINNGCF_020709385_03675 or CLOINNGCF_020709385_06390 or CLOINNGCF_020709385_16230 or CLOINNGCF_020709385_18480 or CLOINNGCF_020709385_20405 or (CLOINNGCF_020709385_03665 and CLOINNGCF_020709385_03670)
   KEGG R02019; MetaNetX MNXR104062

81. Ribonucleoside-diphosphate reductase (UDP) (RNDR4), EC 1.17.4.1
   Reduced thioredoxin + UDP → DUDP + H2O + Oxidized thioredoxin  (cytosol)
   Genes: CLOINNGCF_020709385_03675 or CLOINNGCF_020709385_06390 or CLOINNGCF_020709385_16230 or CLOINNGCF_020709385_18480 or CLOINNGCF_020709385_20405 or (CLOINNGCF_020709385_03665 and CLOINNGCF_020709385_03670)
   KEGG R02018; MetaNetX MNXR104066

82. Ribonucleoside triphosphate reductase  ATP (RNTR1), EC 1.17.4.2
   ATP + Reduced thioredoxin → DATP + H2O + Oxidized thioredoxin  (cytosol)
   Genes: CLOINNGCF_020709385_03230 or CLOINNGCF_020709385_06280 or CLOINNGCF_020709385_18480
   KEGG R02014; MetaNetX MNXR104070

83. Ribonucleoside triphosphate reductase  GTP (RNTR2), EC 1.17.4.2
   GTP + Reduced thioredoxin → DGTP + H2O + Oxidized thioredoxin  (cytosol)
   Genes: CLOINNGCF_020709385_03230 or CLOINNGCF_020709385_06280 or CLOINNGCF_020709385_18480
   KEGG R02020; MetaNetX MNXR104073

84. Xanthosine hydrolase (XTSNH), EC 3.2.2.1
   H2O + Xanthosine → D-Ribose + Xanthine  (cytosol)
   Genes: CLOINNGCF_020709385_04265
   Rhea 27994, 27995; KEGG R02143; MetaNetX MNXR105245

85. DTMP kinase (DTMPK), EC 2.7.4.12, 2.7.4.13, 2.7.4.9
   ATP + DTMP ⇌ ADP + DTDP  (cytosol)
   Genes: CLOINNGCF_020709385_03270
   Rhea 13517, 13518; KEGG R02094; MetaNetX MNXR97804

86. Nucleoside-diphosphate kinase (ATP:dTDP) (NDPK4), EC 2.7.4.6
   ATP + DTDP ⇌ ADP + DTTP  (cytosol)
   Genes: CLOINNGCF_020709385_06820
   Rhea 27682, 27683; KEGG R02093; MetaNetX MNXR101937

87. Nucleoside triphosphate pyrophosphorylase (dttp) (NTPP7), EC 3.6.1.19, 3.6.1.9
   DTTP + H2O → DTMP + H+ + Diphosphate  (cytosol)
   Genes: CLOINNGCF_020709385_01100 or CLOINNGCF_020709385_11370
   Rhea 28534, 28535; KEGG R11323; MetaNetX MNXR97809

88. 5'-nucleotidase (dTMP) (NTD5), EC 3.1.3.35, 3.1.3.5, 3.1.3.89
   DTMP + H2O → Phosphate + Thymidine  (cytosol)
   Genes: CLOINNGCF_020709385_02640
   Rhea 11080, 11081; KEGG R01569; MetaNetX MNXR102035

89. Thymidine kinase (ATP:thymidine) (TMDK1), EC 2.7.1.145, 2.7.1.21
   ATP + Thymidine → ADP + DTMP + H+  (cytosol)
   Genes: CLOINNGCF_020709385_00980
   Rhea 19129, 19130; KEGG R01567; MetaNetX MNXR104885

Genes: CLOINNGCF_020709385_09965, CLOINNGCF_020709385_10570, CLOINNGCF_020709385_20160, CLOINNGCF_020709385_03330, CLOINNGCF_020709385_05735, CLOINNGCF_020709385_07955, CLOINNGCF_020709385_05155, CLOINNGCF_020709385_05935, CLOINNGCF_020709385_06540, CLOINNGCF_020709385_04950, CLOINNGCF_020709385_17830, CLOINNGCF_020709385_04760, CLOINNGCF_020709385_08050, CLOINNGCF_020709385_17960, CLOINNGCF_020709385_02620, CLOINNGCF_020709385_07235, CLOINNGCF_020709385_04390, CLOINNGCF_020709385_05355, CLOINNGCF_020709385_07475, CLOINNGCF_020709385_07480, CLOINNGCF_020709385_07815, CLOINNGCF_020709385_07850, CLOINNGCF_020709385_08895, CLOINNGCF_020709385_09385, CLOINNGCF_020709385_09490, CLOINNGCF_020709385_12150, CLOINNGCF_020709385_15640, CLOINNGCF_020709385_17055, CLOINNGCF_020709385_17360, CLOINNGCF_020709385_17765, CLOINNGCF_020709385_19735, CLOINNGCF_020709385_03270, CLOINNGCF_020709385_00980, CLOINNGCF_020709385_02475, CLOINNGCF_020709385_18385, CLOINNGCF_020709385_12160, CLOINNGCF_020709385_01685, CLOINNGCF_020709385_16845, CLOINNGCF_020709385_17250, CLOINNGCF_020709385_14210, CLOINNGCF_020709385_00195, CLOINNGCF_020709385_00200, CLOINNGCF_020709385_00190, CLOINNGCF_020709385_04265, CLOINNGCF_020709385_14410, CLOINNGCF_020709385_06820, CLOINNGCF_020709385_11610, CLOINNGCF_020709385_02640, CLOINNGCF_020709385_18140, CLOINNGCF_020709385_12520, CLOINNGCF_020709385_05030, CLOINNGCF_020709385_12765, CLOINNGCF_020709385_13705, CLOINNGCF_020709385_20015, CLOINNGCF_020709385_16000, CLOINNGCF_020709385_20020, CLOINNGCF_020709385_07985, CLOINNGCF_020709385_00055, CLOINNGCF_020709385_01100, CLOINNGCF_020709385_14645, CLOINNGCF_020709385_11370, CLOINNGCF_020709385_02075, CLOINNGCF_020709385_08890, CLOINNGCF_020709385_14635, CLOINNGCF_020709385_06450, CLOINNGCF_020709385_04090, CLOINNGCF_020709385_09095, CLOINNGCF_020709385_07010, CLOINNGCF_020709385_21225, CLOINNGCF_020709385_03675, CLOINNGCF_020709385_06390, CLOINNGCF_020709385_16230, CLOINNGCF_020709385_18480, CLOINNGCF_020709385_20405, CLOINNGCF_020709385_03665, CLOINNGCF_020709385_03670, CLOINNGCF_020709385_03230, CLOINNGCF_020709385_06280, CLOINNGCF_020709385_18595, CLOINNGCF_020709385_01470, CLOINNGCF_020709385_15675, CLOINNGCF_020709385_00080, CLOINNGCF_020709385_20910